Ether lipid metabolism - Campylobacter jejuni subsp. jejuni NCTC 11168-BN148
KEGG pathway cjb00565
Organism: Campylobacter jejuni subsp. jejuni NCTC 11168-BN148 (Prokaryotes > Bacteria > Campylobacterota > Campylobacter)
Derived from the reference map by orthology, which does not show that the pathway is active here.
Class: Metabolism > Lipid metabolism

Reactions:
- O-1-Alk-1-enyl-2-acyl-sn-glycero-3-phosphoethanolamine => 1-(1-Alkenyl)-sn-glycero-3-phosphoethanolamine. O-1-Alk-1-enyl-2-acyl-sn-glycero-3-phosphoethanolamine + H2O <=> 1-(1-Alkenyl)-sn-glycero-3-phosphoethanolamine + Carboxylate (R07379, EC 3.1.1.4). Catalysed by phospholipase A1/A2: pldA (BN148_1351).
- 1-Radyl-2-acyl-sn-glycero-3-phosphocholine => 1-Organyl-2-lyso-sn-glycero-3-phosphocholine. 1-Radyl-2-acyl-sn-glycero-3-phosphocholine + H2O <=> 1-Organyl-2-lyso-sn-glycero-3-phosphocholine + Carboxylate (R07387, EC 3.1.1.4). Catalysed by phospholipase A1/A2: pldA.
